A KEGG organism pathway
Organism: Cutibacterium acnes HL096PA1 (Prokaryotes > Bacteria > Actinomycetota > Cutibacterium)
The steps and any description are KEGG's general ones. This genome's genes are matched to them by orthology.

Reaction sequence 1 (genes listed for only part of it)
(1) Nitrate <=> Nitrite. Nitrite + Acceptor + H2O <=> Nitrate + Reduced acceptor (R00798, EC 1.7.99.-). Catalysed by nitrate reductase / nitrite oxidoreductase, alpha subunit: PAGK_0528; nitrate reductase / nitrite oxidoreductase, beta subunit: PAGK_0527; nitrate reductase gamma subunit: PAGK_0525.
(2) Nitrite => Nitric oxide. Nitric oxide + H2O + Ferricytochrome c <=> Nitrite + Ferrocytochrome c + H+ (R00783, EC 1.7.2.1). Catalysed by nitrite reductase (NO-forming): PAGK_0092. Alternatively: Nitric oxide + H2O + Oxidized azurin <=> Nitrite + Reduced azurin + H+ (R00785, EC 1.7.2.1). Catalysed by nitrite reductase (NO-forming): PAGK_0092.
(3) Nitric oxide => Nitrous oxide. 2 Nitric oxide + 2 Ferrocytochrome c + 2 H+ <=> Nitrous oxide + 2 Ferricytochrome c + H2O (R00294, EC 1.7.2.5). Catalysed by nitric oxide reductase subunit B: PAGK_1889.
(4) Nitrous oxide => Nitrogen. Reaction R02804. No gene is listed for this step.

Further reactions
  Nitrate => Nitrite. Nitrate + Hydroquinone <=> Nitrite + Quinone + H2O (R09497, EC 1.7.5.1). Catalysed by nitrate reductase / nitrite oxidoreductase, alpha subunit: PAGK_0528; nitrate reductase / nitrite oxidoreductase, beta subunit: PAGK_0527; nitrate reductase gamma subunit: PAGK_0525.
  Carbamoyl phosphate => Carbamate. ATP + Carbamate <=> ADP + Carbamoyl phosphate (R01395, EC 2.7.2.2). Catalysed by carbamate kinase: PAGK_1545.
  Ammonia => L-Glutamine. ATP + L-Glutamate + Ammonia <=> ADP + Orthophosphate + L-Glutamine (R00253, EC 6.3.1.2). Catalysed by glutamine synthetase: PAGK_1457, PAGK_1464.
  L-Glutamate <=> Ammonia. L-Glutamate + NAD+ + H2O <=> 2-Oxoglutarate + Ammonia + NADH + H+ (R00243, EC 1.4.1.2). Catalysed by glutamate dehydrogenase: PAGK_0853.
  L-Glutamate <=> Ammonia. L-Glutamate + NADP+ + H2O <=> 2-Oxoglutarate + Ammonia + NADPH + H+ (R00248, EC 1.4.1.13, 1.4.1.4). Catalysed by glutamate dehydrogenase (NADP+): PAGK_0665; glutamate synthase (NADPH) large chain: PAGK_1019; glutamate synthase (NADPH) small chain: PAGK_1018.
  L-Glutamine => L-Glutamate. 2 L-Glutamate + NADP+ <=> L-Glutamine + 2-Oxoglutarate + NADPH + H+ (R00114, EC 1.4.1.13). Catalysed by glutamate synthase (NADPH) large chain: PAGK_1019; glutamate synthase (NADPH) small chain: PAGK_1018.

Other genes on the map
  PAGK_0529: nitrate/nitrite transporter [K02575]

The pathway described above: Nitrogen metabolism - Cutibacterium acnes HL096PA1
KEGG pathway pach00910
Class: Metabolism > Energy metabolism
